Glycolysis / Gluconeogenesis in an organism or community that the file does not name
Subsystem of SRR9206144.asm1 (Gibbons-Lab/2021_microbiome_course_data), a genome-scale metabolic model of an organism or community that the file does not name. It holds 30 reactions and 51 genes.
The model file names no subsystems; reactions are grouped by the subsystem or pathway that their identifiers have in BiGG, VMH, KEGG or MetaCyc, so a group may be only a fragment of its pathway.

1. Alcohol dehydrogenase (ethanol, NADP) (ALCD2y), EC 1.1.1.1, 1.1.1.184, 1.1.1.2, 1.1.1.21, 1.1.1.71
   Ethanol + NADP+ <=> Acetaldehyde + H+ + NADPH  (cytosol)
   Genes: k141_100_28 or k141_100_6 or k141_93_3
   KEGG R00746; MetaNetX MNXR95726

2. Enolase (ENO), EC 4.2.1.11
   D-Glycerate 2-phosphate <=> H2O + Phosphoenolpyruvate  (cytosol)
   Genes: k141_112_35
   Rhea 10164, 10165; KEGG R00658; MetaNetX MNXR97932

3. Pyruvate kinase (PYK), EC 2.7.1.40
   ADP + H+ + Phosphoenolpyruvate => ATP + Pyruvate  (cytosol)
   Genes: k141_110_141 or k141_151_67
   Rhea 18157, 18158; KEGG R00200; MetaNetX MNXR103371

4. L-lactate dehydrogenase (LDH_L), EC 1.1.1.27
   L-Lactate + NAD+ <=> H+ + NADH + Pyruvate  (cytosol)
   Genes: k141_32_36
   Rhea 23444, 23445; KEGG R00703; MetaNetX MNXR101040

5. Pyruvate dehydrogenase (PDH), EC 1.2.1.51, 1.2.4.1, 1.8.1.4, 2.3.1.12
   CoA + NAD+ + Pyruvate => Acetyl-CoA + CO2 + NADH  (cytosol)
   Genes: k141_127_75 or k141_99_27 or (k141_127_75 and k141_99_27) or (k141_127_75 and k141_99_28) or (k141_111_86 and k141_99_27 and k141_99_28) or (k141_127_75 and k141_99_27 and k141_99_28) or (k141_99_25 and k141_99_27 and k141_99_28)
   Rhea 28042, 28043; KEGG R00209; MetaNetX MNXR102425

6. Pyruvate-ferredoxin oxidoreductase (POR_syn), EC 1.2.7.1, 1.2.7.11
   CoA + 2 Oxidized ferredoxin + Pyruvate => Acetyl-CoA + CO2 + 2 Reduced ferredoxin + H+  (cytosol)
   Genes: k141_65_237 or (k141_65_237 and k141_99_38 and k141_99_39 and k141_99_41)
   KEGG R01196; MetaNetX MNXR103066

7. Glucose-1-phosphatase (G1PP), EC 3.1.3.10
   D-Glucose 1-phosphate + H2O => D-Glucose + Phosphate  (cytosol)
   Genes: k141_151_57
   Rhea 19933, 19934; KEGG R00304; MetaNetX MNXR99844

8. Aldose 1-epimerase (glucose) (GALM1)
   D-Glucose (glc__bD_c) <=> D-Glucose (glc__D_c)  (cytosol)
   Genes: k141_0_54
   MetaNetX MNXR138465

9. GalMr_2
   Alpha D-glucose <=> D-Glucose  (cytosol)
   Genes: k141_65_253

10. Hexokinase (D-glucose:ATP) (HEX1), EC 2.7.1.1, 2.7.1.2
   ATP + D-Glucose => ADP + D-Glucose 6-phosphate + H+  (cytosol)
   Genes: k141_149_7 or k141_26_36 or k141_8_27
   Rhea 17825, 17826; KEGG R00299; MetaNetX MNXR100612

11. Glucose-6-phosphate phosphatase (G6PP), EC 3.1.3.58, 3.1.3.9
   D-Glucose 6-phosphate + H2O => D-Glucose + Phosphate  (cytosol)
   Genes: k141_77_76
   Rhea 16689, 16690; KEGG R00303; MetaNetX MNXR99912

12. Glucose-6-phosphate isomerase (PGI), EC 5.3.1.9
   D-Glucose 6-phosphate <=> D-Fructose 6-phosphate  (cytosol)
   Genes: k141_22_51
   MetaNetX MNXR102535

13. Fructose 6-phosphate aldolase (F6PA), EC 4.1.2
   D-Fructose 6-phosphate <=> Dihydroxyacetone + Glyceraldehyde 3-phosphate  (cytosol)
   Genes: k141_65_137
   Rhea 28002, 28003; MetaNetX MNXR99075

14. Fructose-bisphosphate aldolase (FBA), EC 4.1.2.13
   D-Fructose 1,6-bisphosphate <=> Dihydroxyacetone phosphate + Glyceraldehyde 3-phosphate  (cytosol)
   Genes: k141_118_101 or k141_65_190
   Rhea 14729, 14730; KEGG R01068; MetaNetX MNXR99459

15. Triose-phosphate isomerase (TPI), EC 5.3.1.1
   Dihydroxyacetone phosphate <=> Glyceraldehyde 3-phosphate  (cytosol)
   Genes: k141_32_52 or k141_65_169
   Rhea 18585, 18586; KEGG R01015; MetaNetX MNXR104918

16. Glyceraldehyde-3-phosphate dehydrogenase (GAPD), EC 1.2.1.12, 1.2.1.59
   Glyceraldehyde 3-phosphate + NAD+ + Phosphate <=> 3-Phospho-D-glyceroyl phosphate + H+ + NADH  (cytosol)
   Genes: k141_128_22
   Rhea 10300, 10301; KEGG R01061; MetaNetX MNXR100040

17. Phosphoglycerate kinase (PGK), EC 2.7.2.3
   3-Phospho-D-glycerate + ATP <=> 3-Phospho-D-glyceroyl phosphate + ADP  (cytosol)
   Genes: k141_65_169
   Rhea 14801, 14802; KEGG R01512; MetaNetX MNXR102538

18. Glucose 6 phosphate isomerase (G6PI3), EC 5.3.1.9
   Beta D glucose 6 phosphate <=> D-Fructose 6-phosphate  (cytosol)
   Genes: k141_22_51
   KEGG R03321; MetaNetX MNXR99910

19. Phosphofructokinase (PFK), EC 2.7.1.11
   ATP + D-Fructose 6-phosphate => ADP + D-Fructose 1,6-bisphosphate + H+  (cytosol)
   Genes: k141_118_97 or k141_147_12 or k141_151_65 or k141_56_12 or k141_99_23 or (k141_118_97 and k141_147_12)
   Rhea 16109, 16110; MetaNetX MNXR102507

20. Fructose-bisphosphatase (FBP), EC 3.1.3.11
   D-Fructose 1,6-bisphosphate + H2O => D-Fructose 6-phosphate + Phosphate  (cytosol)
   Genes: k141_110_39 or k141_150_43 or k141_151_57
   Rhea 11064, 11065; MetaNetX MNXR99465

21. Glucose-6-phosphateisomerase,glycosome (PGI1c)
   Alpha-D-glucose 6 phosphate <=> D-Fructose 6-phosphate  (cytosol)
   Genes: k141_22_51

22. Glucose-1-phosphatase (G1PPpp), EC 3.1.3.10
   D-Glucose 1-phosphate + H2O => D-Glucose + Phosphate  (periplasm)
   Genes: k141_63_12
   Rhea 19933, 19934; KEGG R00304; MetaNetX MNXR99844

23. Glycine-cleavage complex (GCCc), EC 1.8.1.4
   Dihydrolipolprotein H2S2X + NAD+ => H+ + Lipoylprotein S2X + NADH  (cytosol)
   Genes: k141_111_86 or k141_127_75 or (k141_123_99 and k141_127_75 and k141_26_56)
   KEGG R03815; MetaNetX MNXR100069

24. Glucose-1-phosphate adenylyltransferase (GLGC), EC 2.7.7.27
   ATP + D-Glucose 1-phosphate + H+ => ADPglucose + Diphosphate  (cytosol)
   Genes: k141_60_27 or k141_65_134 or k141_95_61
   Rhea 12120, 12121; KEGG R00948; MetaNetX MNXR100243

25. Glucokinase/hexokinase (glc-A) (GLUKA_1)
   ATP + Alpha D-glucose => ADP + Alpha-D-glucose 6 phosphate + H+  (cytosol)
   Genes: k141_8_27

26. Phosphoglucomutase (PGCM), EC 5.4.2.2, 5.4.2.5
   D-Glucose 1-phosphate <=> Alpha-D-glucose 6 phosphate  (cytosol)
   Genes: k141_65_5
   Rhea 23536, 23537; KEGG R00959; MetaNetX MNXR102528

27. Phosphoenolpyruvate carboxykinase (GTP) (PEPCK_re), EC 4.1.1.32
   GTP + Oxaloacetate => CO2 + GDP + Phosphoenolpyruvate  (cytosol)
   Genes: k141_110_14
   Rhea 10388, 10389; KEGG R00431; MetaNetX MNXR102487

28. Phosphoglycerate mutase (PGM), EC 5.4.2.1, 5.4.2.11, 5.4.2.12
   D-Glycerate 2-phosphate <=> 3-Phospho-D-glycerate  (cytosol)
   Genes: k141_118_100 or k141_118_43 or k141_152_14 or k141_65_139
   Rhea 15901, 15902; KEGG R01518; MetaNetX MNXR102547

29. 1,4-alpha-glucan branching enzyme (glycogen -> bglycogen) (GLBRAN2), EC 2.4.1.18
   Glycogen C6H10O5 => Branching glycogen  (cytosol)
   Genes: k141_47_28 or k141_63_20
   MetaNetX MNXR100155

30. Glycogen debranching enzyme (bglycogen -> glycogen) (GLDBRAN2), EC 2.4.1.18
   Branching glycogen => Glycogen C6H10O5  (cytosol)
   Genes: k141_63_20
   MetaNetX MNXR100155

Genes: k141_100_28, k141_100_6, k141_93_3, k141_112_35, k141_65_137, k141_118_101, k141_65_190, k141_110_39, k141_150_43, k141_151_57, k141_63_12, k141_22_51, k141_77_76, k141_0_54, k141_128_22, k141_111_86, k141_127_75, k141_123_99, k141_26_56, k141_47_28, k141_63_20, k141_60_27, k141_65_134, k141_95_61, k141_8_27, k141_65_253, k141_149_7, k141_26_36, k141_32_36, k141_99_27, k141_99_28, k141_99_25, k141_110_14, k141_118_97, k141_147_12, k141_151_65, k141_56_12, k141_99_23, k141_65_5, k141_65_169, k141_118_100, k141_118_43, k141_152_14, k141_65_139, k141_65_237, k141_99_38, k141_99_39, k141_99_41, k141_110_141, k141_151_67, k141_32_52